One subsystem of AGORA2 Campylobacter coli 2685, a genome-scale metabolic model of Campylobacter coli 2685, version 2.01: 10 reactions and 13 genes.

1. N-Acetylneuraminate 9-Phosphate Pyruvate-Lyase (Pyruvate-Phosphorylating), EC 2.5.1.57
   N-acetyl-D-mannosamine 6-phosphate(2-) + Water + Phosphoenolpyruvate → N-Acetylneuraminate 9-phosphate + hydrogenphosphate  (cytosol)
   Genes: metK

2. UDPglucosamine 4-epimerase
   UDP-glucosamine ⇌ UDP-galactosamine  (cytosol)
   Genes: CCO112_RS07305 or WP_002787739.1 or CCO112_RS05985

3. Glutamine-Fructose-6-Phosphate Transaminase, EC 2.6.1.16
   D-Fructose 6-phosphate + L-glutamine → D-Glucosamine 6-phosphate + L-glutamate  (cytosol)
   Genes: 887318.3.1223.peg

4. UDP-N-Acetylglucosamine Diphosphorylase, EC 2.7.7.23
   N-Acetyl-D-glucosamine 1-phosphate + proton + UTP → Diphosphate + UDP-N-acetyl-alpha-D-glucosamine(2-)  (cytosol)
   Genes: 887318.3.753_5_4.peg

5. UDP-N-acetylglucosamine 2-epimerase, EC 5.1.3.14
   UDP-N-acetyl-alpha-D-glucosamine(2-) ⇌ UDP-N-acetyl-D-mannosamine  (cytosol)
   Genes: CCO112_RS01185 or WP_002794581.1

6. UDP-N-acetyl-D-glucosamine 2-epimerase (Hydrolysis), EC 3.2.1.183, 5.1.3.14, 5.1.3.7
   Water + UDP-N-acetyl-alpha-D-glucosamine(2-) ⇌ N-acetyl-D-mannosamine + proton + UDP  (cytosol)
   Genes: WP_002794581.1 or CCO112_RS01185

7. N-acetylneuraminate synthase, EC 2.5.1.56, 4.1.3.19
   N-acetyl-D-mannosamine + Water + Phosphoenolpyruvate → N-acetylneuraminate + hydrogenphosphate  (cytosol)
   Genes: legI or metK

8. UDP-N-Acetylglucosamine 4-Epimerase, EC 5.1.3.7
   UDP-N-acetyl-alpha-D-glucosamine(2-) ⇌ UDP-N-acetyl-D-galactosamine(2-)  (cytosol)
   Genes: CCO112_RS07305 or WP_002787739.1 or CCO112_RS05985

9. UDP-N-acetylglucosamine acyltransferase, EC 2.3.1.129
   (R)-3-Hydroxytetradecanoyl-[acyl-carrier protein] + UDP-N-acetyl-alpha-D-glucosamine(2-) ⇌ acyl carrier protein + UDP-3-O-(3-hydroxytetradecanoyl)-N-acetylglucosamine  (cytosol)
   Genes: lpxA or CCO112_RS03660

10. UDP-N-acetylglucosamine 1-carboxyvinyltransferase (EC 2.5.1.7)
   Phosphoenolpyruvate + UDP-N-acetyl-alpha-D-glucosamine(2-) ⇌ hydrogenphosphate + UDP-N-acetyl-3-O-(1-carboxyvinyl)-D-glucosamine  (cytosol)
   Genes: murA or CCO112_RS02560

Subsystem: Aminosugar metabolism